B_bin.3 (SizheQiu/OralMicroIX): Nucleotide Metabolism
Organism: an organism or community that the file does not name
16 reactions and 4 genes.
The model file names no subsystems; reactions are grouped by the subsystem or pathway that their identifiers have in BiGG, VMH, KEGG or MetaCyc, so a group may be only a fragment of its pathway.

1. Adenylate kinase (Inorganic triphosphate) (ADK2), EC 2.7.4.3
   AMP + Inorganic triphosphate <=> ADP + Diphosphate  (cytosol)
   Genes: k141_659670_length_20904_cov_59_4715_16
   MetaNetX MNXR95451

2. Adenylate kinase (Inorganic triphosphate) (ADK2_1)
   AMP + Inorganic triphosphate <=> ADP + Diphosphate  (cytosol)
   Genes: k141_659670_length_20904_cov_59_4715_16

3. ATP pyridoxal 5'-phosphotransferase (ATPX5P)
   ATP + Pyridoxamine => ADP + Pyridoxamine 5'-phosphate + H+  (cytosol)

4. Carbamate kinase (CBMKr2)
   ATP + CO2 + Ammonium => ADP + Carbamoyl phosphate + 2 H+  (cytosol)
   Genes: k141_493006_length_12315_cov_48_0000_7

5. Cytidylate kinase (dCMP,dGTP) (CYTK11_1)
   Cytidine + DGTP <=> CMP + DGDP + H+  (cytosol)

6. Deoxyuridine phosphorylase (DURIPP_1)
   Deoxyuridine + Phosphate <=> 2-Deoxy-D-ribose 1-phosphate + Uracil  (cytosol)
   Genes: k141_1014377_length_18159_cov_45_7787_4 or k141_169954_length_42291_cov_49_0000_2

7. Purine-nucleoside phosphorylase (Deoxyadenosine) (PUNP2_1)
   Deoxyadenosine + Phosphate <=> 2-Deoxy-D-ribose 1-phosphate + Adenine  (cytosol)
   Genes: k141_1014377_length_18159_cov_45_7787_4

8. Purine-nucleoside phosphorylase (Deoxyguanosine) (PUNP4_1)
   Deoxyguanosine + Phosphate <=> 2-Deoxy-D-ribose 1-phosphate + Guanine  (cytosol)
   Genes: k141_1014377_length_18159_cov_45_7787_4

9. Purine-nucleoside phosphorylase (Deoxyinosine) (PUNP6_1)
   Deoxyinosine + Phosphate <=> 2-Deoxy-D-ribose 1-phosphate + Hypoxanthine  (cytosol)
   Genes: k141_1014377_length_18159_cov_45_7787_4

10. Purine-nucleoside phosphorylase (Inosine) (PUNP5_1)
   Inosine + Phosphate <=> Hypoxanthine + Alpha-D-Ribose 1-phosphate  (cytosol)
   Genes: k141_1014377_length_18159_cov_45_7787_4

11. Purine-nucleoside phosphorylase (Adenosine) (PUNP1_1)
   Adenosine + Phosphate <=> Adenine + Alpha-D-Ribose 1-phosphate  (cytosol)
   Genes: k141_1014377_length_18159_cov_45_7787_4

12. Purine-nucleoside phosphorylase (Xanthosine) (PUNP7_1)
   Phosphate + Xanthosine <=> Alpha-D-Ribose 1-phosphate + Xanthine  (cytosol)
   Genes: k141_1014377_length_18159_cov_45_7787_4

13. Pyrimidine-nucleoside phosphorylase (cytosine) (PYNP1_1)
   Cytidine + Phosphate <=> Cytosine + Alpha-D-Ribose 1-phosphate  (cytosol)
   Genes: k141_169954_length_42291_cov_49_0000_2

14. NAD kinase dTTP (NADKd)
   DTTP + Nicotinamide adenine dinucleotide <=> DTDP + Nicotinamide adenine dinucleotide phosphate + H+  (cytosol)

15. Purine-nucleoside phosphorylase (Guanosine) (PUNP3_1)
   Guanosine + Phosphate => Guanine + Alpha-D-Ribose 1-phosphate  (cytosol)
   Genes: k141_1014377_length_18159_cov_45_7787_4

16. Pyrimidine-nucleoside phosphorylase (uracil) (PYNP2r_1)
   Phosphate + Uridine => Alpha-D-Ribose 1-phosphate + Uracil  (cytosol)
   Genes: k141_169954_length_42291_cov_49_0000_2